Glutamate metabolism in Lactobacillus crispatus JV V01
Subsystem of AGORA2 Lactobacillus crispatus JV V01, a genome-scale metabolic model of Lactobacillus crispatus JV V01, version 2.01. It holds 3 reactions and 4 genes.
Reactions are grouped by the subsystem they have in other AGORA2 strains.

1. glutamate racemase, EC 5.1.1.3
   D-Glutamate <=> L-glutamate  (cytoplasm)
   Genes: 491076.4.1606.peg
   MetaNetX MNXR31606

2. ATP:L-glutamate 1-phosphotransferase
   ATP + L-glutamate + H+ <=> ADP + L-Glutamyl 1-phosphate  (cytoplasm)
   Genes: E6A57_RS03600 or HMPREF0506_RS02000

3. Glutamine Synthetase, EC 6.3.1.2
   ATP + L-glutamate + Ammonium => ADP + L-glutamine + H+ + phosphate  (cytoplasm)
   Genes: 491076.4.1103_18.peg
   Rhea 16172; KEGG R00253; MetaNetX MNXR100024